AGORA2 Escherichia coli DEC2A: Lysine metabolism
Organism: Escherichia coli DEC2A
21 reactions and 25 genes.

- N2-Acetyl-L-aminoadipyl-delta-phosphate + NADPH → N2-Acetyl-L-aminoadipate semialdehyde + NADP+ + phosphate in the cytosol. Lysine biosynthesis AAA pathway 2/AcetylCoA to Lysine, encoded by BD68_RS04735 or WP_000799949.1 or WP_001289165.1.
- H2O + Lysopine + NADP+ ⇌ H+ + L-lysine + NADPH + Pyruvate in the cytosol. N2-(D-1-carboxylethyl)-L-lysine:NADP+ oxidoreductase (L-lysine-forming), encoded by BD68_RS19405 or WP_001339242.1.
- L-lysine ⇌ (3S)-3,6-Diaminohexanoate in the cytosol. Lysine 2,3-aminomutase (EC 5.4.3.2), encoded by BD68_RS00570.
- H+ + L-lysine → 1,5-Diaminopentane + CO2 in the cytosol. lysine decarboxylase (EC 4.1.1.18), encoded by (WP_001295380.1 or WP_000978627.1) or BD68_RS00640 or BD68_RS20450.
- 1,5-Diaminopentane + 2-Oxoglutarate → L-glutamate + H2O + H+ + Piperideine in the cytosol. Cadaverine aminotranferase, no gene assigned.
- 5-Aminopentanoate + 2-Oxoglutarate ⇌ L-glutamate + 5-Oxopentanoate in the cytosol. 5-aminopentanoate:2-oxoglutarate aminotransferase (EC 2.6.1.48), no gene assigned.
- 2-Oxoglutarate + N-Succinyl-LL-2,6-diaminoheptanedioate ⇌ L-glutamate + N-Succinyl-2-L-amino-6-oxoheptanedioate in the cytosol. succinyldiaminopimelate transaminase (EC 2.6.1.17), encoded by 868138.3.3941_8.peg.
- H2O + NAD+ + 5-Oxopentanoate ⇌ Glutarate + 2 H+ + NADH in the cytosol. glutarate-semialdehyde:NAD+ oxidoreductase (EC 1.2.1.20), no gene assigned.
- ATP + CoA + Glutarate → ADP + glutaryl-CoA(5-) + phosphate in the cytosol. glutaryl-CoA synthetase (EC 6.2.1.6), no gene assigned.
- 2 H2O + NAD+ + Piperideine → 5-Aminopentanoate + H+ + NADH in the cytosol. Piperideine dehydrogenase (EC 1.5.1), no gene assigned.
- L-lysine ⇌ D-lysine in the cytosol. Lysine racemase, encoded by BD68_RS02425 or BD68_RS09830.
- D-lysine ⇌ 2,5-Diaminohexanoate in the cytosol. D-2,6-Diaminohexanoic acid 5,6-aminomutase, encoded by WP_000045295.1.
- L-Aspartate 4-semialdehyde + Pyruvate ⇌ 4-hydroxy-tetrahydrodipicolinate + H2O + H+ in the cytosol. 4-hydroxy-tetrahydrodipicolinate synthase, encoded by 868138.3.3016.peg or 868138.3.316.peg or 868138.3.960.peg.
- 4-hydroxy-tetrahydrodipicolinate + H+ + NADH ⇌ H2O + NAD+ + 2,3,4,5-Tetrahydrodipicolinate in the cytosol. 4-hydroxy-tetrahydrodipicolinate reductase, encoded by 868138.3.278.peg.
- H2O + Succinyl-CoA + 2,3,4,5-Tetrahydrodipicolinate → CoA + N-Succinyl-2-L-amino-6-oxoheptanedioate in the cytosol. tetrahydrodipicolinate succinylase (EC 2.3.1.117), encoded by 868138.3.425.peg.
- H2O + N6-Acetyl-LL-2,6-diaminoheptanedioate ⇌ LL-2,6-Diaminoheptanedioate + Acetate in the cytosol. N-acetyl-L,L-diaminopimelate deacetylase (EC 3.5.1.47), encoded by 868138.3.4475_17.peg.
- LL-2,6-Diaminoheptanedioate ⇌ meso-2,6-Diaminoheptanedioate in the cytosol. diaminopimelate epimerase (EC 5.1.1.7), encoded by BD68_RS02665 or WP_001160653.1.
- meso-2,6-Diaminoheptanedioate + H+ → CO2 + L-lysine in the cytosol. diaminopimelate decarboxylase (EC 4.1.1.20), encoded by 868138.3.2701_21.peg.
- S-Adenosyl-L-methionine + Peptidyl-L-lysine → Protein N6-Methyl-L-Lysine + S-Adenosyl-L-homocysteine in the cytosol. HMR 6975 (EC 2.1.1.43), encoded by BD68_RS0125180.
- Protein N6-Methyl-L-Lysine + S-Adenosyl-L-methionine → Protein N6,N6-dimethyl-L-lysine + S-Adenosyl-L-homocysteine in the cytosol. S-Adenosyl-L-Methionine:Cytochrome-C-L-Lysine N6-Methyltransferase (EC 2.1.1.43), encoded by BD68_RS0125180.
- H2O + N-Succinyl-LL-2,6-diaminoheptanedioate → LL-2,6-Diaminoheptanedioate + Succinate in the cytosol. succinyl-diaminopimelate desuccinylase (EC 3.5.1.18), encoded by 868138.3.3008.peg.

Genes: 868138.3.278.peg, 868138.3.3016.peg, 868138.3.316.peg, 868138.3.960.peg, BD68_RS04735, WP_000799949.1, WP_001289165.1, BD68_RS19405, WP_001339242.1, WP_000045295.1, 868138.3.4475_17.peg, 868138.3.2701_21.peg, BD68_RS02665, WP_001160653.1, BD68_RS0125180, BD68_RS00570, WP_001295380.1, WP_000978627.1, BD68_RS00640, BD68_RS20450, BD68_RS02425, BD68_RS09830, 868138.3.3008.peg, 868138.3.3941_8.peg, 868138.3.425.peg